One subsystem of Achromobacter xylosoxidans GCA_900475575.1 (cristalzucsd/Achromobacter_xylosoxidans), a genome-scale metabolic model of Achromobacter xylosoxidans: 17 reactions and 18 genes.
The model file names no subsystems; reactions are grouped by the subsystem or pathway that their identifiers have in BiGG, VMH, KEGG or MetaCyc, so a group may be only a fragment of its pathway.

- Phenethylamine + H2O + O2 -> Ammonium + Phenylacetaldehyde + Hydrogen peroxide in the periplasm. Phenethylamine oxidase (EC 1.4.3.4, 1.4.3.22, 1.4.3.21, 1.4.3.6), no gene assigned.
- H2O [periplasm] + Nitrite [periplasm] + Ubiquinone-8 [cytoplasm] <-> Ubiquinol-8 [cytoplasm] + Nitrate [periplasm]. Nitrate reductase (Ubiquinol-8), no gene assigned.
- H2O + Formamide -> Ammonium + Formate in the cytoplasm. Formamidase (EC 3.5.1.49), encoded by G_SQG76023__46__1 [SQG76023.1].
- Ammonium + ATP + CO2 <-> 2 H+ + ADP + Carbamoyl phosphate in the cytoplasm. Carbamate kinase (EC 2.7.2.2), encoded by G_SQG74306__46__1 [SQG74306.1].
- Phosphate + Oxalureate -> Oxamate + Carbamoyl phosphate in the cytoplasm. Oxamate transcarbamoylase (EC 2.1.3.5), encoded by G_SQG76564__46__1 [SQG76564.1].
- 2 O2 + 2 Nitric oxide + Nicotinamide adenine dinucleotide - reduced -> H+ + Nicotinamide adenine dinucleotide + 2 Nitrate in the cytoplasm. Nitric oxide dioxygenase (EC 1.14.12.17), encoded by G_SQG71705__46__1 [SQG71705.1].
- H+ + Nicotinamide adenine dinucleotide - reduced + Nitrate <-> Nicotinamide adenine dinucleotide + H2O + Nitrite in the cytoplasm. Nitrate reductase (NADH) (EC 1.7.1.2), encoded by G_SQG77293__46__1 [SQG77293.1] and G_SQG77293__46__1 [SQG77293.1].
- 5 H+ + 3 Nicotinamide adenine dinucleotide phosphate - reduced + Nitrite <-> Ammonium + 3 Nicotinamide adenine dinucleotide phosphate + 2 H2O in the cytoplasm. Nitrate reductase (NADH) (EC 1.7.1.4), encoded by G_SQG77291__46__1 [SQG77291.1] and G_SQG77292__46__1 [SQG77292.1].
- 2 O2 + 2 Nitric oxide + Nicotinamide adenine dinucleotide phosphate - reduced -> H+ + Nicotinamide adenine dinucleotide phosphate + 2 Nitrate in the cytoplasm. Nitric oxide dioxygenase (EC 1.14.12.17), encoded by G_SQG71705__46__1 [SQG71705.1].
- Urea + ATP + Bicarbonate <-> H+ + ADP + Phosphate + Allophanate in the cytoplasm. Urea carboxylase (EC 6.3.4.6), encoded by G_SQG77142__46__1 [SQG77142.1].
- 3 H+ + H2O + Allophanate <-> 2 Ammonium + 2 CO2 in the cytoplasm. Allophanate hydrolase (EC 3.5.1.54), encoded by ((G_SQG70073__46__1 [SQG70073.1] or G_SQG69808__46__1 [SQG69808.1]) and (G_SQG69809__46__1 [SQG69809.1] or G_SQG70072__46__1 [SQG70072.1])) or G_SQG77143__46__1 [SQG77143.1].
- H2O + Allantoin -> H+ + Allantoate in the cytoplasm. Allantoinase (EC 3.5.2.5), encoded by G_SQG77558__46__1 [SQG77558.1].
- 2 H+ + H2O + Allantoate -> Ammonium + S-ureidoglycine + CO2 in the cytoplasm. Allantoate amidinohydrolase, encoded by G_SQG71612__46__1 [SQG71612.1].
- H2O + S-ureidoglycine -> Ammonium + (-)-Ureidoglycolate in the cytoplasm. Ureidoglycine aminohydrolase, no gene assigned.
- 2 H+ + H2O + (-)-Ureidoglycolate -> Glyoxylate + 2 Ammonium + CO2 in the cytoplasm. Ureidoglycolate hydrolase (EC 3.5.3.19, 3.5.1.116), no gene assigned.
- H+ + 2 Nitric oxide + Nicotinamide adenine dinucleotide - reduced -> Nicotinamide adenine dinucleotide + Nitrous oxide + H2O in the cytoplasm. NADH:flavorubredoxin oxidoreductase (EC 1.7.1.14), encoded by G_SQG74142__46__1 [SQG74142.1] and G_SQG70195__46__1 [SQG70195.1].
- 3 H+ + Cyanate + Bicarbonate -> Ammonium + 2 CO2 in the cytoplasm. Cyanate aminohydrolase (EC 4.2.1.104), encoded by G_SQG76225__46__1 [SQG76225.1].

Subsystem: Nitrogen metabolism